One subsystem of akk_GCF_026072915.1 (Zhangjyfree/fast-mic-manuscript), a genome-scale metabolic model of an organism or community that the file does not name: 5 reactions and 2 genes.

1. GTP 7,8-8,9-dihydrolase (diphosphate-forming), EC 3.5.4.25
   3 H2O + GTP => PPi + 3 H+ + Formate + 2,5-Diamino-6-(5'-phosphoribosylamino)-4-pyrimidineone  (cytosol)
   Genes: NZ_AP025943_1_1453
   KEGG R00425; MetaNetX MNXR100455

2. 2,5-Diamino-6-hydroxy-4-(5-phosphoribosylamino)-pyrimidine 2-aminohydrolase, EC 3.5.4.26
   H2O + H+ + 2,5-Diamino-6-(5'-phosphoribosylamino)-4-pyrimidineone => NH3 + 5-Amino-6--5-phosphoribosylaminouracil  (cytosol)
   Genes: NZ_AP025943_1_1005
   KEGG R03459; MetaNetX MNXR97435

3. 5-amino-6-(5-phosphoribitylamino)uracil:NADP+ 1'-oxidoreductase, EC 1.1.1.193
   NADP + 5-Amino-6--5-phosphoribitylaminouracil <=> H+ + NADPH + 5-Amino-6--5-phosphoribosylaminouracil  (cytosol)
   Genes: NZ_AP025943_1_1005
   KEGG R03458; MetaNetX MNXR95898

4. D-ribulose 5-phosphate formate-lyase (L-3,4-dihydroxybutan-2-one 4-phosphate-forming), EC 4.1.99.12
   D-Ribulose5-phosphate => H+ + Formate + 3-4-dihydroxy-2-butanone4-phosphate  (cytosol)
   Genes: NZ_AP025943_1_1453
   KEGG R07281; MetaNetX MNXR97178

5. 2,5-diamino-6-ribitylamino-4(3H)-pyrimidinone 5'-phosphate deaminase, EC 3.5.4.26
   H2O + H+ + 2,5-diamino-6-ribitylamino-4(3H)-pyrimidinone 5'-phosphate => NH3 + 5-Amino-6--5-phosphoribitylaminouracil  (cytosol)
   Genes: NZ_AP025943_1_1005
   KEGG R09377; MetaNetX MNXR112805

Subsystem: flavin biosynthesis I (bacteria and plants)